STARCH AND SUCROSE METABOLISM in an organism or community that the file does not name
Subsystem of reduced_model_S8 (LewisLabUCSD/iCHO3K), a genome-scale metabolic model of an organism or community that the file does not name. It holds 8 reactions and 8 genes.

- 8 udpglucose + tyr-194 of apo-glycogenin protein (primer for glycogen synthesis) -> 8 H+ + 8 udp c9h11n2o12p2 + primed glycogenin (glycogenin-8[1,4-glc]) in the cytosol. glycogenin self-glucosylation, encoded by (Gyg1 and Gys2) or (Gyg1 and Gys1).
- 3 udpglucose + primed glycogenin (glycogenin-8[1,4-glc]) -> 3 H+ + 3 udp c9h11n2o12p2 + glycogen, structure 1 (glycogenin-11[1,4-glc]) in the cytosol. glycogen synthase (ggn -> glygn1), encoded by (Gyg1 and Gys2) or (Gyg1 and Gys1).
- glycogen, structure 1 (glycogenin-11[1,4-glc]) -> glycogen, structure 2 (glycogenin-1,6-{7[1,4-glc], 4[1,4-glc]}) in the cytosol. 1,4-alpha-glucan branching enzyme (glygn1 -> glygn2), encoded by Gbe1.
- h2o + maltotriose c18h32o16 -> d-glucose + maltose c12h22o11 in the lysosome. Maltodextrin glucosidase (maltotriose), lysosome (EC 3.2.1.20), encoded by Gaa.
- h2o + maltose c12h22o11 -> 2 d-glucose in the lysosome. alpha-glucosidase, lysosomal (EC 3.2.1.20), encoded by Gaa.
- h2o + maltopentaose -> d-glucose + maltotetraose in the extracellular space. Alpha-Amylase (EC 3.2.1.20, 3.2.1.74), encoded by LOC100766318 or LOC100767001.
- h2o + maltotetraose -> maltotriose c18h32o16 + d-glucose in the extracellular space. Alpha-Amylase, encoded by LOC100766318 or LOC100767001.
- h2o + 2 NAD+ + udpglucose -> 3 H+ + 2 NADH + udp-d-glucuronate in the cytosol. UDPglucose 6-dehydrogenase (EC 1.1.1.22), encoded by LOC100767827.